1461580.3 (emmamglass/ProbioticsAndWomensHealth): Alanine, aspartate and glutamate metabolism
Organism: Neobacillus jeddahensis
21 reactions and 37 genes.
The model file names no subsystems; reactions are grouped by the subsystem or pathway that their identifiers have in BiGG, VMH, KEGG or MetaCyc, so a group may be only a fragment of its pathway.
Gene identifiers with a prefix, such as gst:HW35_14720, appear to be sequence matches in KEGG and can belong to other species.

1. L-Alanine:NAD+ oxidoreductase (deaminating) (rxn00278_c), EC 1.4.1.1
   L-Alanine + H2O + NAD <-> NADH + NH3 + Pyruvate + H+  (cytosol)
   Genes: gst:HW35_14720 or bif:N288_19710

2. Alanine--Glyoxylate Aminotransferase (rxn32557_c), EC 2.6.1.44
   L-Alanine + Glyoxalate <-> Pyruvate + Glycine  (cytosol)
   Genes: spsy:AZE41_17760

3. (S)-1-Pyrroline-5-Carboxylate:Nadp+ Oxidoreductase (rxn33563_c), EC 1.5.1.12
   1-Pyrroline-5-carboxylate + 2 H2O + NADP <-> NADPH + L-Glutamate + H+  (cytosol)
   Genes: gst:HW35_11780 or pbs:Plabr_2626

4. 1-Pyrroline-5-Carboxylate Dehydrogenase (rxn32901_c), EC 1.5.1.12
   2 H2O + NAD + 1-Pyrroline-5-carboxylate <-> NADH + L-Glutamate + H+  (cytosol)
   Genes: gst:HW35_11780 or pbs:Plabr_2626

5. L-Glutamate:NAD+ oxidoreductase (deaminating) (rxn19827_c), EC 1.4.1.2, 1.4.1.3, 1.4.1.4
   H2O + NAD + L-Glutamate <-> NADH + NH3 + 2-Oxoglutarate + H+  (cytosol)
   Genes: nmk:CHR53_18990 or bsm:BSM4216_3041

6. GOGAT (rxn27889_c), EC 1.4.1.13
   NADP + 2 L-Glutamate <-> NADPH + 2-Oxoglutarate + L-Glutamine + H+  (cytosol)
   Genes: sva:SVA_2724 or cex:CSE_04160 or clj:CLJU_c37240 or gst:HW35_14280

7. Glutamate Dehydrogenase 2 (rxn27887_c), EC 1.4.1.3, 1.4.1.4
   H2O + NADP + L-Glutamate <-> NADPH + NH3 + 2-Oxoglutarate + H+  (cytosol)
   Genes: sva:SVA_2724 or cex:CSE_04160 or clj:CLJU_c37240 or gst:HW35_14280

8. 2-oxoglutarate-glutamate aminotransferase (rxn30355_c), EC 2.6.1.1
   2-Oxoglutarate + L-Aspartate <-> L-Glutamate + Oxaloacetate  (cytosol)
   Genes: gst:HW35_03185

9. Glucosamine--Fructose-6-Phosphate Aminotransferase (Isomerizing) (rxn32371_c), EC 2.6.1.16
   L-Glutamine + D-fructose-6-phosphate <-> L-Glutamate + D-Glucosamine phosphate  (cytosol)
   Genes: pfm:Pyrfu_0977 or gst:HW35_11095

10. Glutamate-Ammonia Ligase (rxn19836_c), EC 6.3.1.2
   ATP + NH3 + L-Glutamate -> ADP + Phosphate + L-Glutamine + H+  (cytosol)
   Genes: nmk:CHR53_10410

11. GLUN (rxn30680_c), EC 3.5.1.2, 3.5.1.38, 6.3.5.4
   H2O + L-Glutamine -> NH3 + L-Glutamate  (cytosol)
   Genes: haxi:HAALTHF_04080n or nmk:CHR53_09370 or nmk:CHR53_22295 or gst:HW35_14145 or osp:Odosp_0945 or nmk:CHR53_06575 or nmk:CHR53_09375 or hht:F506_08165

12. AS (rxn38046_c), EC 6.3.5.4
   H2O + ATP + L-Aspartate + L-Glutamine -> L-Asparagine + PPi + AMP + L-Glutamate + 2 H+  (cytosol)
   Genes: gst:HW35_15115 or nmk:CHR53_21695

13. ASNN (rxn30618_c), EC 3.5.1.1, 3.5.1.38
   H2O + L-Asparagine -> NH3 + L-Aspartate  (cytosol)
   Genes: gst:HW35_03460 or syx:SynWH7803_1425 or lec:LGMK_02530 or hht:F506_08165

14. L-Aspartate ammonia-lyase (rxn00347_c), EC 3.5.1.38, 4.3.1.1
   L-Aspartate <-> Fumarate + NH3  (cytosol)
   Genes: caby:Cabys_2095 or nmk:CHR53_10705

15. 2-(Nomega-L-arginino)succinate arginine-lyase (fumarate-forming) (rxn27716_c), EC 4.3.2.1
   L-Argininosuccinate <-> L-Arginine + Fumarate  (cytosol)
   Genes: sted:SPTER_10900 or cbol:CGC65_22565 or nmk:CHR53_06590

16. L-ASPARTATE-OXIDASE-RXN (rxn32053_c), EC 1.4.3.16, 1.4.3.2
   H2O + O2 + L-Aspartate -> NH3 + H2O2 + Oxaloacetate  (cytosol)
   Genes: gst:HW35_05005

17. 2-Oxosuccinamate amidohydrolase (rxn24177_c), EC 3.5.1.-, 3.5.1.3
   2-Oxosuccinamate + H2O <-> NH3 + Oxaloacetate  (cytosol)
   Genes: meye:TL18_02335

18. ARGSS (rxn27717_c), EC 6.3.4.5
   Citrulline + ATP + L-Aspartate -> PPi + AMP + 2 H+ + L-Argininosuccinate  (cytosol)
   Genes: nmk:CHR53_06585

19. 2-Oxoglutaramate amidohydrolase (rxn31885_c), EC 3.5.1.-, 3.5.1.111, 3.5.1.3
   2-Oxoglutaramate + H2O <-> NH3 + 2-Oxoglutarate  (cytosol)
   Genes: meye:TL18_02335

20. Succinate-Semialdehyde Dehydrogenase (Nad(P)+) (rxn32195_c), EC 1.2.1.16, 1.2.1.79
   4-Oxobutanoate + H2O + NADP <-> NADPH + Succinate + 2 H+  (cytosol)
   Genes: metl:U737_16975

21. Succinate-semialdehyde dehydrogenase (rxn31894_c), EC 1.2.1.16, 1.2.1.24
   H2O + NAD + 4-Oxobutanoate <-> NADH + Succinate + 2 H+  (cytosol)
   Genes: metl:U737_16975